blankName (bsc-life/mteapy): Drug metabolism (part 3 of 4)
Organism: Homo sapiens
572 reactions and 55 genes.

288. 2HATVLACGLUCitr (MAR12885)
   2-hydroxy-atorvastatin-lactone-glucuronide [endoplasmic reticulum] <=> 2-hydroxy-atorvastatin-lactone-glucuronide [cytosol]

289. efflux of 2-hydroxy-atorvastatin-lactone-glucuronide into bile (MAR12348)
   ATP [cytosol] + H2O [cytosol] + 2-hydroxy-atorvastatin-lactone-glucuronide [cytosol] => ADP [cytosol] + H+ [cytosol] + Pi [cytosol] + 2-hydroxy-atorvastatin-lactone-glucuronide [extracellular]
   Genes: ABCC2 or ABCB1
   Evidence: PMID 17470524, 16258024

290. oxidation of atorvastatin lactone to 4-hydroxy-atorvastatin-lactone in hepatocytes (MAR12397), EC 1.14.13.-, 1.14.14.1
   H+ + NADPH + O2 + atorvastatin-lactone => H2O + NADP+ + 4-hydroxy-atorvastatin-lactone / para-hydroxy-atorvastatin lactone  (endoplasmic reticulum)
   Genes: CYP3A5 or CYP3A4
   Evidence: PMID 14531725, 9804052, 12036392, 15998357, 16388406, 18720283

291. 4HATVLACitr (MAR12905)
   4-hydroxy-atorvastatin-lactone / para-hydroxy-atorvastatin lactone [endoplasmic reticulum] <=> 4-hydroxy-atorvastatin-lactone / para-hydroxy-atorvastatin lactone [cytosol]

292. conversion of 4-hydroxy-atorvastatin-lactone to its acid form in hepatocytes (MAR12393), EC 3.1.1.2
   H2O + 4-hydroxy-atorvastatin-lactone / para-hydroxy-atorvastatin lactone => H+ + 4-hydroxy-atorvastatin-acid / para-hydroxy-atorvastatin acid  (cytosol)
   Genes: PON3
   Evidence: PMID 11038166, 14531725, 11950779

293. efflux of 4-hydroxy-atorvastatin-acid into bile (MAR12394)
   ATP [cytosol] + H2O [cytosol] + 4-hydroxy-atorvastatin-acid / para-hydroxy-atorvastatin acid [cytosol] => ADP [cytosol] + H+ [cytosol] + Pi [cytosol] + 4-hydroxy-atorvastatin-acid / para-hydroxy-atorvastatin acid [extracellular]
   Genes: ABCC2 or ABCB1
   Evidence: PMID 17470524, 16258024

294. efflux of 4-hydroxy-atorvastatin-acid into portal blood (MAR12395)
   4-hydroxy-atorvastatin-acid / para-hydroxy-atorvastatin acid [cytosol] <=> 4-hydroxy-atorvastatin-acid / para-hydroxy-atorvastatin acid [extracellular]
   Evidence: PMID 14531725, 9804052, 12036392, 18720283

295. conversion of 4-hydroxy-atorvastatin-lactone to its acid form in hepatocytes (MAR12398)
   ATP + 4-hydroxy-atorvastatin-acid / para-hydroxy-atorvastatin acid => AMP + PPi + 4-hydroxy-atorvastatin-lactone / para-hydroxy-atorvastatin lactone  (cytosol)
   Evidence: PMID 11038166, 14531725, 11950779

296. efflux of 4-hydroxy-atorvastatin-lactone into bile (MAR12399)
   ATP [cytosol] + H2O [cytosol] + 4-hydroxy-atorvastatin-lactone / para-hydroxy-atorvastatin lactone [cytosol] => ADP [cytosol] + H+ [cytosol] + Pi [cytosol] + 4-hydroxy-atorvastatin-lactone / para-hydroxy-atorvastatin lactone [extracellular]
   Genes: ABCC2 or ABCB1
   Evidence: PMID 17470524, 16258024

297. efflux of 4-hydroxy-atorvastatin-lactone into portal blood (MAR12400)
   4-hydroxy-atorvastatin-lactone / para-hydroxy-atorvastatin lactone [cytosol] <=> 4-hydroxy-atorvastatin-lactone / para-hydroxy-atorvastatin lactone [extracellular]
   Evidence: PMID 14531725, 9804052, 12036392, 18720283

298. 4HATVACIDitr (MAR12904)
   4-hydroxy-atorvastatin-acid / para-hydroxy-atorvastatin acid [endoplasmic reticulum] <=> 4-hydroxy-atorvastatin-acid / para-hydroxy-atorvastatin acid [cytosol]

299. glucuronidation of atorvastatin lactone to atorvastain lactone ether glucuronide (G3) in hepatocytes (MAR12517), EC 2.4.1.17
   UDP-glucuronate + atorvastatin-lactone => H+ + UDP + atorvastatin-lactone-ether-glucuronide / G3  (endoplasmic reticulum)
   Genes: UGT2B7 or UGT1A1 or UGT1A8 or UGT1A3 or UGT1A4
   Evidence: PMID 17470524

300. spontaneous conversion of atorvastain lactone ether glucuronide (G3) to atorvastatin-lactone in hepatocytes (MAR12521)
   H2O + atorvastatin-lactone-ether-glucuronide / G3 => glucuronate + atorvastatin-lactone  (endoplasmic reticulum)
   Evidence: PMID 17470524

301. ATVACIDitr (MAR13009)
   atorvastatin-acid [cytosol] <=> atorvastatin-acid [endoplasmic reticulum]

302. oxidation of atorvastatin acid to 2-hydroxy-atorvastatin-acid in hepatocytes (MAR12342), EC 1.14.13.-, 1.14.14.1
   H+ + NADPH + O2 + atorvastatin-acid => H2O + NADP+ + 2-hydroxy-atorvastatin-acid / ortho-hydroxy-atorvastatin acid  (endoplasmic reticulum)
   Genes: CYP3A5 or CYP2C8 or CYP3A4
   Evidence: PMID 14531725, 9804052, 12036392, 15998357, 16388406, 18720283

303. glucuronidation of 2-hydroxy-atorvastatin-acid in hepatocytes (MAR12340), EC 2.4.1.17
   UDP-glucuronate + 2-hydroxy-atorvastatin-acid / ortho-hydroxy-atorvastatin acid => UDP + 2-hydroxy-atorvastatin-acyl-glucuronide  (endoplasmic reticulum)
   Genes: UGT1A3 or UGT1A4
   Evidence: PMID 17470524, 16258024

304. 2HATVACIDGLUCitr (MAR12884)
   2-hydroxy-atorvastatin-acyl-glucuronide [endoplasmic reticulum] <=> 2-hydroxy-atorvastatin-acyl-glucuronide [cytosol]

305. efflux of 2-hydroxy-atorvastatin-acyl-glucuronide into bile (MAR12341)
   ATP [cytosol] + H2O [cytosol] + 2-hydroxy-atorvastatin-acyl-glucuronide [cytosol] => ADP [cytosol] + H+ [cytosol] + Pi [cytosol] + 2-hydroxy-atorvastatin-acyl-glucuronide [extracellular]
   Genes: ABCC2 or ABCB1
   Evidence: PMID 17470524, 16258024

306. 2HATVACIDitr (MAR13026)
   2-hydroxy-atorvastatin-acid / ortho-hydroxy-atorvastatin acid [endoplasmic reticulum] <=> 2-hydroxy-atorvastatin-acid / ortho-hydroxy-atorvastatin acid [cytosol]

307. conversion of 2-hydroxy-atorvastatin-acid to its lactone form in hepatocytes (MAR12339)
   ATP + 2-hydroxy-atorvastatin-acid / ortho-hydroxy-atorvastatin acid => AMP + PPi + 2-hydroxy-atorvastatin-lactone / ortho-hydroxy-atorvastatin lactone  (cytosol)
   Evidence: PMID 11038166, 14531725, 11950779

308. conversion of 2-hydroxy-atorvastatin-lactone to its acid form in hepatocytes (MAR12343), EC 3.1.1.2
   H2O + 2-hydroxy-atorvastatin-lactone / ortho-hydroxy-atorvastatin lactone => H+ + 2-hydroxy-atorvastatin-acid / ortho-hydroxy-atorvastatin acid  (cytosol)
   Genes: PON3
   Evidence: PMID 11038166, 14531725, 11950779

309. efflux of 2-hydroxy-atorvastatin-acid into bile (MAR12344)
   ATP [cytosol] + H2O [cytosol] + 2-hydroxy-atorvastatin-acid / ortho-hydroxy-atorvastatin acid [cytosol] => ADP [cytosol] + H+ [cytosol] + Pi [cytosol] + 2-hydroxy-atorvastatin-acid / ortho-hydroxy-atorvastatin acid [extracellular]
   Genes: ABCC2 or ABCB1
   Evidence: PMID 17470524, 16258024

310. efflux of 2-hydroxy-atorvastatin-acid into portal blood (MAR12345)
   2-hydroxy-atorvastatin-acid / ortho-hydroxy-atorvastatin acid [cytosol] <=> 2-hydroxy-atorvastatin-acid / ortho-hydroxy-atorvastatin acid [extracellular]
   Evidence: PMID 14531725, 9804052, 12036392, 18720283

311. efflux of 2-hydroxy-atorvastatin-lactone into bile (MAR12350)
   ATP [cytosol] + H2O [cytosol] + 2-hydroxy-atorvastatin-lactone / ortho-hydroxy-atorvastatin lactone [cytosol] => ADP [cytosol] + H+ [cytosol] + Pi [cytosol] + 2-hydroxy-atorvastatin-lactone / ortho-hydroxy-atorvastatin lactone [extracellular]
   Genes: ABCC2 or ABCB1
   Evidence: PMID 17470524, 16258024

312. efflux of 2-hydroxy-atorvastatin-lactone into portal blood (MAR12351)
   2-hydroxy-atorvastatin-lactone / ortho-hydroxy-atorvastatin lactone [cytosol] <=> 2-hydroxy-atorvastatin-lactone / ortho-hydroxy-atorvastatin lactone [extracellular]
   Evidence: PMID 14531725, 9804052, 12036392, 18720283

313. oxidation of atorvastatin acid to 4-hydroxy-atorvastatin-acid in hepatocytes (MAR12392), EC 1.14.13.-, 1.14.14.1
   H+ + NADPH + O2 + atorvastatin-acid => H2O + NADP+ + 4-hydroxy-atorvastatin-acid / para-hydroxy-atorvastatin acid  (endoplasmic reticulum)
   Genes: CYP3A5 or CYP2C8 or CYP3A4
   Evidence: PMID 14531725, 9804052, 12036392, 15998357, 16388406, 18720283

314. glucuronidation of atorvastatin to atorvastatin acyl glucuronide (G2) in hepatocytes (MAR12515), EC 2.4.1.17
   UDP-glucuronate + atorvastatin-acid => UDP + atorvastatin-acyl-glucuronide / G2  (endoplasmic reticulum)
   Genes: UGT2B7 or UGT1A1 or UGT1A8 or UGT1A3 or UGT1A4
   Evidence: PMID 17470524

315. spontaneous conversion of glucuronide (G2) to lactone form of atorvastatin (MAR12519)
   atorvastatin-acyl-glucuronide / G2 => glucuronate + atorvastatin-lactone  (endoplasmic reticulum)
   Evidence: PMID 17470524

316. glucuronidation of atorvastatin to atorvastatin ether glucuronide (G1) in hepatocytes (MAR12516), EC 2.4.1.17
   2 UDP-glucuronate + atorvastatin-acid => 2 H+ + 2 UDP + atorvastatin-ether-glucuronide -G1  (endoplasmic reticulum)
   Genes: UGT1A9 or UGT1A3 or UGT1A4
   Evidence: PMID 17470524

317. spontaneous conversion of atorvastatin ether glucuronide (G1) to atorvastatin-acid (MAR12512)
   2 H2O + atorvastatin-ether-glucuronide -G1 => 2 glucuronate + atorvastatin-acid  (endoplasmic reticulum)
   Evidence: PMID 17470524

318. uptake of torasemide into hepatocytes via OAT1 (MAR12867)
   AKG [cytosol] + Na+ [extracellular] + Torasemide [extracellular] <=> AKG [extracellular] + Na+ [cytosol] + Torasemide [cytosol]
   Genes: SLC22A6
   Evidence: PMID 15039295, 16934049, 15592327, 10919840

319. uptake of torasemide into enterocytes via diffusion (MAR12868)
   Torasemide [extracellular] <=> Torasemide [cytosol]

320. TMDitr (MAR12986)
   Torasemide [cytosol] <=> Torasemide [endoplasmic reticulum]

321. tolyl methylhydroxylation of torasemide in hepatocytes (MAR12860), EC 1.14.13.-
   H+ + NADPH + O2 + Torasemide => H2O + NADP+ + Torasemide-M1  (endoplasmic reticulum)
   Genes: CYP2C9
   Evidence: PMID 7891318, 9474471, 15592327, 16969365, 19442083

322. oxidation of torasemide-M1 to M5 in hepatocytes (MAR12864), EC 1.14.13.-
   O2 + Torasemide-M1 => H+ + H2O + Torasemide-M5  (endoplasmic reticulum)
   Genes: CYP2C9
   Evidence: PMID 7891318, 9474471, 15592327, 16969365, 19442083

323. TMDM5itr (MAR12989)
   Torasemide-M5 [cytosol] <=> Torasemide-M5 [endoplasmic reticulum]

324. TMDM1itr (MAR12987)
   Torasemide-M1 [endoplasmic reticulum] <=> Torasemide-M1 [cytosol]

325. hydroxylation of torasemide to torasemide-M3 in hepatocytes (MAR12862)
   H+ + NADPH + O2 + Torasemide => H2O + NADP+ + Torasemide-M3  (endoplasmic reticulum)
   Evidence: PMID 7891318, 9474471, 15592327, 16969365, 19442083

326. TMDM3itr (MAR12988)
   Torasemide-M3 [cytosol] <=> Torasemide-M3 [endoplasmic reticulum]

327. efflux of losartan by P-gp from the enterocytes into lumen (MAR12760), EC 3.6.3.44
   ATP [cytosol] + H2O [cytosol] + Losartan [cytosol] => ADP [cytosol] + H+ [cytosol] + Pi [cytosol] + Losartan [extracellular]
   Genes: ABCB1
   Evidence: PMID 20103563

328. uptake of losartan via diffusion into enterocytes (MAR12773)
   Losartan [extracellular] <=> Losartan [cytosol]
   Evidence: PMID 10725273, 18824524

329. LSTNitr (MAR12959)
   Losartan [cytosol] <=> Losartan [endoplasmic reticulum]

330. oxidation of losartan to active metabolite EXP3174 (M6) in hepatocytes (MAR12756), EC 1.14.13.-
   O2 + Losartan => H+ + H2O + Losartan-E3174/ losartan-M6  (endoplasmic reticulum)
   Genes: CYP2C9 or CYP3A4
   Evidence: PMID 16029066, 7736913, 1352222, 8529329, 7736926, 11408373

331. glucuronidation of losartan-M6 to losartan-M4 in hepatocytes (MAR12765)
   UDP-glucuronate + Losartan-E3174/ losartan-M6 => UDP + Losartan-M4 (glucuronide derivative)  (endoplasmic reticulum)
   Evidence: PMID 16029066, 1352222, 18378273

332. LSTNM4itr (MAR12962)
   Losartan-M4 (glucuronide derivative) [cytosol] <=> Losartan-M4 (glucuronide derivative) [endoplasmic reticulum]

333. LST4EXPitr (MAR13016)
   Losartan-E3174/ losartan-M6 [endoplasmic reticulum] <=> Losartan-E3174/ losartan-M6 [cytosol]

334. formation of losartan-N1-glucuronide in hepatocytes (MAR12758), EC 2.4.1.17
   UDP-glucuronate + Losartan => UDP + Losartan-N1-glucuronide  (endoplasmic reticulum)
   Genes: UGT1A10
   Evidence: PMID 18378273

335. LSTN1GLUCitr (MAR12958)
   Losartan-N1-glucuronide [cytosol] <=> Losartan-N1-glucuronide [endoplasmic reticulum]

336. oxidation of losartan to Losartan-M1 in hepatocytes (MAR12761), EC 1.14.13.-
   H+ + NADPH + O2 + Losartan => H2O + NADP+ + Losartan-M1  (endoplasmic reticulum)
   Genes: CYP2C9 or CYP3A4
   Evidence: PMID 16029066, 1352222, 18378273

337. LSTNM1itr (MAR12960)
   Losartan-M1 [cytosol] <=> Losartan-M1 [endoplasmic reticulum]

338. oxidation of losartan to Losartan-M2 in hepatocytes (MAR12763), EC 1.14.13.-
   H+ + NADPH + O2 + Losartan => H2O + NADP+ + Losartan-M2  (endoplasmic reticulum)
   Genes: CYP2C9 or CYP3A4
   Evidence: PMID 16029066, 1352222, 18378273

339. LSTNM2itr (MAR12961)
   Losartan-M2 [cytosol] <=> Losartan-M2 [endoplasmic reticulum]

340. oxidation of losartan to Losartan-M5 in hepatocytes (MAR12767), EC 1.14.13.-
   H+ + NADPH + O2 + Losartan => H2O + NADP+ + Losartan-M5  (endoplasmic reticulum)
   Genes: CYP2C9 or CYP3A4
   Evidence: PMID 16029066, 1352222, 18378273

341. LSTNM5itr (MAR12963)
   Losartan-M5 [cytosol] <=> Losartan-M5 [endoplasmic reticulum]

342. glucuronidation of losartan to losartan-M7/Losartan-N2-glucuronide in hepatocytes (MAR12770), EC 2.4.1.17
   UDP-glucuronate + Losartan => UDP + Losartan-N2-glucuronide / Losartan-M7  (endoplasmic reticulum)
   Genes: UGT2B7 or UGT2B17 or UGT1A9 or UGT1A1 or UGT1A8 or UGT1A10 or UGT1A3 or UGT1A7 or UGT1A4
   Evidence: PMID 16029066, 1352222, 18378273

343. LSTNM7itr (MAR12964)
   Losartan-N2-glucuronide / Losartan-M7 [endoplasmic reticulum] <=> Losartan-N2-glucuronide / Losartan-M7 [cytosol]

344. uptake of Losartan-N2-glucuronide / Losartan-M7 into hepatocytes via diffusion (MAR12769)
   Losartan-N2-glucuronide / Losartan-M7 [extracellular] <=> Losartan-N2-glucuronide / Losartan-M7 [cytosol]
   Evidence: PMID 16029066

345. efflux of Losartan-N1-glucuronide into hepatic vein (MAR12759)
   Losartan-N1-glucuronide [cytosol] <=> Losartan-N1-glucuronide [extracellular]
   Evidence: PMID 9918907, 16029066, 9518174, 1352222

346. efflux of Losartan-M1 into hepatic vein (MAR12762)
   Losartan-M1 [cytosol] <=> Losartan-M1 [extracellular]
   Evidence: PMID 9918907, 16029066, 9518174, 1352222

347. efflux of Losartan-M2 into hepatic vein (MAR12764)
   Losartan-M2 [cytosol] <=> Losartan-M2 [extracellular]
   Evidence: PMID 9918907, 16029066, 9518174, 1352222

348. efflux of Losartan-M4 (glucuronide derivative) into hepatic vein (MAR12766)
   Losartan-M4 (glucuronide derivative) [cytosol] <=> Losartan-M4 (glucuronide derivative) [extracellular]
   Evidence: PMID 9918907, 16029066, 9518174, 1352222

349. efflux of Losartan-M5 into hepatic vein (MAR12768)
   Losartan-M5 [cytosol] <=> Losartan-M5 [extracellular]
   Evidence: PMID 9918907, 16029066, 9518174, 1352222

350. efflux of N-desmethyl-rosuvastatin into bile (MAR12793)
   ATP [cytosol] + H2O [cytosol] + N-desmethyl-rosuvastatin [cytosol] => ADP [cytosol] + H+ [cytosol] + Pi [cytosol] + N-desmethyl-rosuvastatin [extracellular]
   Genes: ABCG2
   Note: https://link.springer.com/chapter/10.1007/978-1-4419-0840-7_2

351. oxidation of nifepine to nitropyridine metabolite in hepatocytes (MAR12801)
   NADP+ + nifedipine => H+ + NADPH + Nitropyridine metabolite of nifedipine  (cytosol)
   Evidence: PMID 3203042, 12814972, 3609112
   MetaNetX MNXR159779

352. exit of nitropyridine metabolite of nifedipine into portal vein (MAR12799)
   Nitropyridine metabolite of nifedipine [cytosol] <=> Nitropyridine metabolite of nifedipine [extracellular]
   Evidence: PMID 3203042

353. NFDNPYitr (MAR12971)
   Nitropyridine metabolite of nifedipine [cytosol] <=> Nitropyridine metabolite of nifedipine [endoplasmic reticulum]

354. demethylation of nitropyridine metabolite of nifedipine in hepatocytes (MAR12796)
   SAH + Nitropyridine metabolite of nifedipine => SAM + acid metabolite of nifedipine  (endoplasmic reticulum)
   Evidence: PMID 3203042, 12814972, 3609112

355. oxidation of acid metabolite of nifedipine in hepatocytes (MAR12794), EC 1.14.13.-, 1.14.14.1
   H+ + NADPH + O2 + acid metabolite of nifedipine => H2O + NADP+ + hydroxy metabolite of nifedipine  (endoplasmic reticulum)
   Genes: CYP3A5 or CYP3A4
   Evidence: PMID 3203042, 12814972, 3609112

356. NFDOHitr (MAR12972)
   hydroxy metabolite of nifedipine [endoplasmic reticulum] <=> hydroxy metabolite of nifedipine [cytosol]

357. lactonization of hydroxy metabolite of nifedipine in hepatocytes (MAR12797)
   H+ + hydroxy metabolite of nifedipine <=> H2O + lactone form of nifedipine  (cytosol)
   Evidence: PMID 3203042, 12814972, 3609112

358. exit of lactone form of nifedipine into portal vein (MAR12798)
   lactone form of nifedipine [cytosol] <=> lactone form of nifedipine [extracellular]
   Evidence: PMID 3203042

359. exit of hydroxy metabolite of nifedipine into portal vein (MAR12800)
   hydroxy metabolite of nifedipine [cytosol] <=> hydroxy metabolite of nifedipine [extracellular]
   Evidence: PMID 3203042

360. NFDACitr (MAR12999)
   acid metabolite of nifedipine [endoplasmic reticulum] <=> acid metabolite of nifedipine [cytosol]

361. exit of acid metabolite of nifedipine into portal vein (MAR12795)
   acid metabolite of nifedipine [cytosol] <=> acid metabolite of nifedipine [extracellular]
   Evidence: PMID 3203042

362. efflux of pitavastatin-M3 into bile (MAR12816)
   ATP [cytosol] + H2O [cytosol] + pitavastatin-M3 [cytosol] => ADP [cytosol] + H+ [cytosol] + Pi [cytosol] + pitavastatin-M3 [extracellular]
   Genes: ABCG2
   Note: https://link.springer.com/chapter/10.1007/978-1-4419-0840-7_2

363. efflux of rosuvastatin-5S-lactone into bile (MAR12831)
   ATP [cytosol] + H2O [cytosol] + rosuvastatin-5S-lactone [cytosol] => ADP [cytosol] + H+ [cytosol] + Pi [cytosol] + rosuvastatin-5S-lactone [extracellular]
   Genes: ABCG2
   Note: https://link.springer.com/chapter/10.1007/978-1-4419-0840-7_2

364. conversion of lactone to open acid form of rosuvastatin (MAR12832), EC 3.1.1.81
   2 H2O + rosuvastatin-5S-lactone => 2 H+ + rosuvastatin  (cytosol)
   Genes: PON3
   Evidence: PMID 14693307, 11256847, 22108655, 11950779, 15801541

365. efflux of thiomethyl-sulphoxide-acetaminophen-glucuronide into hepatic vein (MAR12872)
   ATP [cytosol] + H2O [cytosol] + thiomethyl-sulphoxide-acetaminophen-glucuronide [cytosol] => ADP [cytosol] + H+ [cytosol] + Pi [cytosol] + thiomethyl-sulphoxide-acetaminophen-glucuronide [extracellular]
   Evidence: PMID 1026559, 11215692

366. 3OHACMPitr (MAR12902)
   3-hydroxy-acetaminophen [cytosol] <=> 3-hydroxy-acetaminophen [endoplasmic reticulum]

367. AM1ACCSitr (MAR12929)
   AM1Ac (cyclosporine) [cytosol] <=> AM1Ac (cyclosporine) [endoplasmic reticulum]

368. AM1CGLCitr (MAR12933)
   AM1c-glucuronide (cyclosporine) [cytosol] <=> AM1c-glucuronide (cyclosporine) [endoplasmic reticulum]

369. EPOXTACitr (MAR12947)
   31-O-Desmethyl,19-Hydroxy,37, 39-Epoxy-tacrolimus [cytosol] <=> 31-O-Desmethyl,19-Hydroxy,37, 39-Epoxy-tacrolimus [endoplasmic reticulum]

370. FVSTETitr (MAR12950)
   des-isopropyl-dihydro-fluvastatin-tetranor [cytosol] <=> des-isopropyl-dihydro-fluvastatin-tetranor [endoplasmic reticulum]

371. glucuronidation of des-isopropyl-dihydro-fluvastatin-tetranor (MAR12721)
   UDP-glucuronate + des-isopropyl-dihydro-fluvastatin-tetranor => H+ + UDP + des-isopropyl-dihydro-fluvastatin-tetranor-glucuronide  (endoplasmic reticulum)
   Evidence: PMID 8104114

372. FVSTETGLUitr (MAR12951)
   des-isopropyl-dihydro-fluvastatin-tetranor-glucuronide [cytosol] <=> des-isopropyl-dihydro-fluvastatin-tetranor-glucuronide [endoplasmic reticulum]

373. GTACMPitr (MAR12954)
   glucuronide-thiomethyl-acetaminophen conjugate [cytosol] <=> glucuronide-thiomethyl-acetaminophen conjugate [endoplasmic reticulum]

374. TSACMGLUCitr (MAR12990)
   thiomethyl-sulphoxide-acetaminophen-glucuronide [cytosol] <=> thiomethyl-sulphoxide-acetaminophen-glucuronide [endoplasmic reticulum]

375. H2O2itr (MAR13002)
   H2O2 [endoplasmic reticulum] <=> H2O2 [cytosol]
   MetaNetX MNXR98640

376. UDPRIBc (MAR13003)
   H2O + NAD+ + UDP-glucuronate => CO2 + NADH + udp-ribose  (cytosol)

377. PAPSitr (MAR13005)
   PAPS [endoplasmic reticulum] <=> PAPS [cytosol]

378. sulphation of acetaminophen in hepatocytes (MAR12468), EC 2.8.2.1
   PAPS + acetaminophen/paracetamol => H+ + PAP + sulphate-conjugate-acetaminophen  (cytosol)
   Genes: SULT1A1
   Evidence: PMID 2088871, 11535246, 9194521, 11215692

379. efflux of acetaminophen-sulphate into hepatic vein (MAR12850)
   ATP [cytosol] + H2O [cytosol] + sulphate-conjugate-acetaminophen [cytosol] => ADP [cytosol] + H+ [cytosol] + Pi [cytosol] + sulphate-conjugate-acetaminophen [extracellular]
   Genes: ABCC3 or ABCC4
   Evidence: PMID 17640958

380. conjugation of cyclosporine with sulphate for excretion in hepatocytes (MAR12552)
   PAPS + cyclosporine => H+ + PAP + cyclosporine-sulphate  (cytosol)
   Evidence: PMID 8361996

381. efflux of cyclosporine-sulphate into bile (MAR12553)
   ATP [cytosol] + H2O [cytosol] + cyclosporine-sulphate [cytosol] => ADP [cytosol] + H+ [cytosol] + Pi [cytosol] + cyclosporine-sulphate [extracellular]
   Evidence: PMID 8361996, 8595701, 3276417, 1788988
   Note: https://link.springer.com/chapter/10.1007/978-1-4419-0840-7_2

382. efflux of cyclosporine-sulphate into hepatic vein (MAR12554)
   cyclosporine-sulphate [cytosol] <=> cyclosporine-sulphate [extracellular]
   Evidence: PMID 8361996, 8595701, 3276417, 1788988
   Note: https://link.springer.com/chapter/10.1007/978-1-4419-0840-7_2

383. sulphation of thiomethyl-acetaminophen conjugate in hepatocytes (MAR12848)
   PAPS + thiomethyl-conjugate-acetaminophen => H+ + PAP + sulphate-conjugate of thiomethyl-acetaminophen  (cytosol)
   Evidence: PMID 1026559

384. efflux of sulphate-thiomethyl-acetaminophen conjugate into hepatic vein (MAR12849)
   ATP [cytosol] + H2O [cytosol] + sulphate-conjugate of thiomethyl-acetaminophen [cytosol] => ADP [cytosol] + H+ [cytosol] + Pi [cytosol] + sulphate-conjugate of thiomethyl-acetaminophen [extracellular]
   Evidence: PMID 1026559, 11215692

385. sulphation of thiomethyl-sulphoxide-conjugate of acetaminophen in hepatocytes (MAR12874)
   PAPS + thiomethyl-sulphoxide-conjugate-acetaminophen => H+ + PAP + thiomethyl-sulphoxide-acetaminophen-sulphate  (cytosol)
   Evidence: PMID 1026559

386. efflux of thiomethyl-sulphoxide-acetaminophen-sulphate into hepatic vein (MAR12875)
   ATP [cytosol] + H2O [cytosol] + thiomethyl-sulphoxide-acetaminophen-sulphate [cytosol] => ADP [cytosol] + H+ [cytosol] + Pi [cytosol] + thiomethyl-sulphoxide-acetaminophen-sulphate [extracellular]
   Evidence: PMID 1026559, 11215692

387. oxidation of tacrolimus in hepatocytes (MAR12308), EC 1.14.13.-, 1.14.14.1
   H+ + NADPH + O2 + Tacrolimus => H2O + NADP+ + 12-HT or M-VI, 12-hydroxy tacrolimus  (endoplasmic reticulum)
   Genes: CYP3A5 or CYP3A4
   Evidence: PMID 16501005, 12190331, 7536652, 1382896, 17965516

388. 12HTACRitr (MAR12876)
   12-HT or M-VI, 12-hydroxy tacrolimus [endoplasmic reticulum] <=> 12-HT or M-VI, 12-hydroxy tacrolimus [cytosol]

389. efflux of 12-hydroxy tacrolimus into intestinal lumen by ABC transporter (MAR12309)
   ATP [cytosol] + H2O [cytosol] + 12-HT or M-VI, 12-hydroxy tacrolimus [cytosol] => ADP [cytosol] + H+ [cytosol] + Pi [cytosol] + 12-HT or M-VI, 12-hydroxy tacrolimus [extracellular]
   Evidence: PMID 12190331

390. exit of 12-hydroxy tacrolimus into portal blood (MAR12310)
   12-HT or M-VI, 12-hydroxy tacrolimus [cytosol] <=> 12-HT or M-VI, 12-hydroxy tacrolimus [extracellular]
   Evidence: PMID 12676880, 8732283, 12676880

391. demethylation of 13-O-desmethyl-tacrolimus to 13,31-O-Didesmethyl-tacrolimus in hepatocytes (MAR12311)
   H+ + SAH + 13-O-desmethyl tacrolimus, 13-DMT or M-I => SAM + 13,31-O-Didesmethyl-tacrolimus  (endoplasmic reticulum)
   Evidence: PMID 12190331, 7536652, 17965516

392. 13HTACRitr (MAR12877)
   13,31-O-Didesmethyl-tacrolimus [endoplasmic reticulum] <=> 13,31-O-Didesmethyl-tacrolimus [cytosol]

393. efflux of 13,31-O-Didesmethyl-tacrolimus into bile (MAR12313)
   ATP [cytosol] + H2O [cytosol] + 13,31-O-Didesmethyl-tacrolimus [cytosol] => ADP [cytosol] + H+ [cytosol] + Pi [cytosol] + 13,31-O-Didesmethyl-tacrolimus [extracellular]
   Evidence: PMID 10348790, 17965516, 12190331, 7534100

394. exit of 13,31-O-Didesmethyl-tacrolimus into hepatic vein (MAR12314)
   13,31-O-Didesmethyl-tacrolimus [cytosol] => 13,31-O-Didesmethyl-tacrolimus [extracellular]
   Evidence: PMID 10348790, 17965516, 12190331, 7534100

395. demethylation of 31-O-desmethyl-tacrolimus to 13,31-O-Didesmethyl-tacrolimus in hepatocytes (MAR12312)
   H+ + SAH + 31-DMT or M-II, 31-O-desmethyl tacrolimus => SAM + 13,31-O-Didesmethyl-tacrolimus  (endoplasmic reticulum)
   Evidence: PMID 12190331, 7536652, 17965516

396. demthylation of tacrolimus to 13-O-desmethyl tacrolimus in hepatocytes (MAR12315)
   H+ + SAH + Tacrolimus => SAM + 13-O-desmethyl tacrolimus, 13-DMT or M-I  (endoplasmic reticulum)
   Evidence: PMID 16501005, 12190331, 7536652, 1382896

397. demthylation of 13-O-desmethyl tacrolimus to 13,15-O-didesmethyl tacrolimus in hepatocytes (MAR12322)
   H+ + SAH + 13-O-desmethyl tacrolimus, 13-DMT or M-I => SAM + 13,15-O-didesmethyl tacrolimus  (endoplasmic reticulum)
   Evidence: PMID 16501005, 12190331, 7536652, 1382896

398. 1513TACRitr (MAR12879)
   13,15-O-didesmethyl tacrolimus [endoplasmic reticulum] <=> 13,15-O-didesmethyl tacrolimus [cytosol]

399. efflux of 13,15-O-didesmethyl tacrolimus into intestinal lumen by ABC transporter (MAR12323)
   ATP [cytosol] + H2O [cytosol] + 13,15-O-didesmethyl tacrolimus [cytosol] => ADP [cytosol] + H+ [cytosol] + Pi [cytosol] + 13,15-O-didesmethyl tacrolimus [extracellular]
   Evidence: PMID 12190331

400. exit of 13,15-O-didesmethyl tacrolimus into portal blood (MAR12324)
   13,15-O-didesmethyl tacrolimus [cytosol] <=> 13,15-O-didesmethyl tacrolimus [extracellular]
   Evidence: PMID 12676880, 8732283, 12676880

401. 13DMTitr (MAR13007)
   13-O-desmethyl tacrolimus, 13-DMT or M-I [endoplasmic reticulum] <=> 13-O-desmethyl tacrolimus, 13-DMT or M-I [cytosol]

402. efflux of 13-O-desmethyl tacrolimus into intestinal lumen by ABC transporter (MAR12316)
   ATP [cytosol] + H2O [cytosol] + 13-O-desmethyl tacrolimus, 13-DMT or M-I [cytosol] => ADP [cytosol] + H+ [cytosol] + Pi [cytosol] + 13-O-desmethyl tacrolimus, 13-DMT or M-I [extracellular]
   Evidence: PMID 12190331

403. exit of 13-O-desmethyl tacrolimus into portal blood (MAR12317)
   13-O-desmethyl tacrolimus, 13-DMT or M-I [cytosol] <=> 13-O-desmethyl tacrolimus, 13-DMT or M-I [extracellular]
   Evidence: PMID 12676880, 8732283, 12676880

404. oxidation of 4-OH-midazolam to 1,4-Dihydroxy-midazolam in hepatocytes (MAR12318), EC 1.14.13.-, 1.14.14.1
   H+ + NADPH + O2 + 4-OH-midazolam => H2O + NADP+ + 1,4-Dihydroxy-midazolam  (endoplasmic reticulum)
   Genes: CYP3A5 or CYP3A4
   Evidence: PMID 8689807, 3196361, 8185679, 18256203, 17635335

405. 14HMDZitr (MAR12878)
   1,4-Dihydroxy-midazolam [endoplasmic reticulum] <=> 1,4-Dihydroxy-midazolam [cytosol]

406. efflux of 1,4-Dihydroxy-midazolam into hepatic vein (MAR12320)
   1,4-Dihydroxy-midazolam [cytosol] <=> 1,4-Dihydroxy-midazolam [extracellular]
   Evidence: PMID 18256203, 7199324

407. oxidation of 1-OH-midazolam to 1,4-Dihydroxy-midazolam in hepatocytes (MAR12319), EC 1.14.13.-, 1.14.14.1
   H+ + NADPH + O2 + 1'-OH-midazolam => H2O + NADP+ + 1,4-Dihydroxy-midazolam  (endoplasmic reticulum)
   Genes: CYP3A5 or CYP3A4
   Evidence: PMID 8689807, 3196361, 8185679, 18256203, 17635335

408. demthylation of 15-O-desmethyl tacrolimus to 13,15-O-didesmethyl tacrolimus in hepatocytes (MAR12321)
   H+ + SAH + 15-DMT or M-III, 15-O-desmethyl tacrolimus => SAM + 13,15-O-didesmethyl tacrolimus  (endoplasmic reticulum)
   Evidence: PMID 12190331, 7536652, 17965516

409. demethylation of 15-O-desmethyl tacrolimus to 15, 31-O-Didesmethyl-tacrolimus in hepatocytes (MAR12325)
   H+ + SAH + 15-DMT or M-III, 15-O-desmethyl tacrolimus => SAM + 15,31-O-Didesmethyl-tacrolimus  (endoplasmic reticulum)
   Evidence: PMID 12190331, 7536652, 17965516

410. 1531TACRitr (MAR12880)
   15,31-O-Didesmethyl-tacrolimus [endoplasmic reticulum] <=> 15,31-O-Didesmethyl-tacrolimus [cytosol]

411. efflux of 15, 31-O-Didesmethyl-tacrolimus into bile (MAR12326)
   ATP [cytosol] + H2O [cytosol] + 15,31-O-Didesmethyl-tacrolimus [cytosol] => ADP [cytosol] + H+ [cytosol] + Pi [cytosol] + 15,31-O-Didesmethyl-tacrolimus [extracellular]
   Evidence: PMID 10348790, 17965516, 12190331, 7534100

412. exit of 15, 31-O-Didesmethyl-tacrolimus into hepatic vein (MAR12327)
   15,31-O-Didesmethyl-tacrolimus [cytosol] => 15,31-O-Didesmethyl-tacrolimus [extracellular]
   Evidence: PMID 10348790, 17965516, 12190331, 7534100

413. demethylation of 31-O-desmethyl tacrolimus to 15, 31-O-Didesmethyl-tacrolimus in hepatocytes (MAR12328)
   H+ + SAH + 31-DMT or M-II, 31-O-desmethyl tacrolimus => SAM + 15,31-O-Didesmethyl-tacrolimus  (endoplasmic reticulum)
   Evidence: PMID 12190331, 7536652, 17965516

414. demethylation of tacrolimus to 15-O-desmethyl tacrolimus in hepatocytes (MAR12329)
   H+ + SAH + Tacrolimus => SAM + 15-DMT or M-III, 15-O-desmethyl tacrolimus  (endoplasmic reticulum)
   Evidence: PMID 16501005, 12190331, 7536652, 1382896

415. 15DMTitr (MAR13008)
   15-DMT or M-III, 15-O-desmethyl tacrolimus [endoplasmic reticulum] <=> 15-DMT or M-III, 15-O-desmethyl tacrolimus [cytosol]

416. efflux of 15-O-desmethyl tacrolimus into intestinal lumen by ABC transporter (MAR12330)
   ATP [cytosol] + H2O [cytosol] + 15-DMT or M-III, 15-O-desmethyl tacrolimus [cytosol] => ADP [cytosol] + H+ [cytosol] + Pi [cytosol] + 15-DMT or M-III, 15-O-desmethyl tacrolimus [extracellular]
   Evidence: PMID 12190331

417. exit of 15-O-desmethyl tacrolimus into portal blood (MAR12331)
   15-DMT or M-III, 15-O-desmethyl tacrolimus [cytosol] <=> 15-DMT or M-III, 15-O-desmethyl tacrolimus [extracellular]
   Evidence: PMID 12676880, 8732283, 12676880

418. glucuronidation of 1-OH-midazolam in enterocytes (MAR12335)
   UDP-glucuronate + 1'-OH-midazolam => H+ + UDP + 1'-OH-midazolam-glucuronide  (endoplasmic reticulum)
   Genes: UGT2B4 or UGT2B7 or UGT1A4
   Evidence: PMID 17998299

419. oxidation of midazolam to 1-OH-midazolam in hepatocytes (MAR12337), EC 1.14.13.-, 1.14.14.1
   H+ + NADPH + O2 + Midazolam => H2O + NADP+ + 1'-OH-midazolam  (endoplasmic reticulum)
   Genes: CYP3A5 or CYP3A4
   Evidence: PMID 8689807, 3196361, 8185679, 18256203, 17635335

420. 1OHMDZitr (MAR12997)
   1'-OH-midazolam [endoplasmic reticulum] <=> 1'-OH-midazolam [cytosol]

421. efflux of 1-OH-midazolam into portal blood (MAR12338)
   1'-OH-midazolam [cytosol] <=> 1'-OH-midazolam [extracellular]
   Evidence: PMID 17498391

422. demethylation of tacrolimus to 31-O-desmethyl tacrolimus in hepatocytes (MAR12357)
   H+ + SAH + Tacrolimus => SAM + 31-DMT or M-II, 31-O-desmethyl tacrolimus  (endoplasmic reticulum)
   Evidence: PMID 16501005, 12190331, 7536652, 1382896

423. 31DMTitr (MAR13011)
   31-DMT or M-II, 31-O-desmethyl tacrolimus [endoplasmic reticulum] <=> 31-DMT or M-II, 31-O-desmethyl tacrolimus [cytosol]

424. efflux of 31-O-desmethyl tacrolimus into intestinal lumen by ABC transporter (MAR12358)
   ATP [cytosol] + H2O [cytosol] + 31-DMT or M-II, 31-O-desmethyl tacrolimus [cytosol] => ADP [cytosol] + H+ [cytosol] + Pi [cytosol] + 31-DMT or M-II, 31-O-desmethyl tacrolimus [extracellular]
   Evidence: PMID 12190331

425. exit of 31-O-desmethyl tacrolimus into portal blood (MAR12359)
   31-DMT or M-II, 31-O-desmethyl tacrolimus [cytosol] <=> 31-DMT or M-II, 31-O-desmethyl tacrolimus [extracellular]
   Evidence: PMID 12676880, 8732283, 12676880

426. conversion of 3-hydroxy-lovastatin lactone to acid form (MAR12369), EC 3.1.1.2
   H2O + 3''-hydroxy-lovastatin lactone form => H+ + 3''-hydroxy-lovastatin acid form  (cytosol)
   Genes: PON3
   Evidence: PMID 1929403